Thiamine metabolism in Salmonella enterica subsp enterica serovar Typhimurium str STm6
Subsystem of AGORA2 Salmonella enterica subsp enterica serovar Typhimurium str STm6, a genome-scale metabolic model of Salmonella enterica subsp enterica serovar Typhimurium str STm6, version 2.01. It holds 10 reactions and 17 genes.

1. 4-amino-5-hydroxymethyl-2-methylpyrimidine synthetase (AHMMPS)
   5-amino-1-(5-phospho-D-ribosyl)imidazole + H2O → 4-Amino-5-hydroxymethyl-2-methylpyrimidine + glycolaldehyde + 0.5 O2 + phosphate  (cytosol)
   Genes: B575_RS36515
   MetaNetX MNXR80464

2. hydroxymethylpyrimidine kinase (ATP) (HMPK1), EC 2.7.1.49
   4-Amino-5-hydroxymethyl-2-methylpyrimidine + ATP → 4-Amino-2-methyl-5-phosphomethylpyrimidine + ADP + H+  (cytosol)
   Genes: B575_RS44675
   MetaNetX MNXR2985

3. phosphomethylpyrimidine kinase (PMPK), EC 2.7.4.7
   4-Amino-2-methyl-5-phosphomethylpyrimidine + ATP → 2-Methyl-4-amino-5-hydroxymethylpyrimidine diphosphate + ADP  (cytosol)
   Genes: B575_RS44675
   MetaNetX MNXR69768

4. thiamine-phosphate diphosphorylase (TMPPP), EC 2.5.1.3
   2-Methyl-4-amino-5-hydroxymethylpyrimidine diphosphate + 4-Methyl-5-(2-phosphoethyl)-thiazole + H+ → Diphosphate + Thiamin monophosphate  (cytosol)
   Genes: B575_RS36510
   MetaNetX MNXR55960

5. thiamine-phosphate kinase (TMPK), EC 2.7.4.16
   ATP + Thiamin monophosphate → ADP + Thiamine diphosphate  (cytosol)
   Genes: B575_RS49310 or WP_000752138.1

6. 4-amino-2-methyl-5-phosphomethylpyrimidine synthetase (AMPMS2)
   5-amino-1-(5-phospho-D-ribosyl)imidazole + H2O + NAD+ → 4-Amino-2-methyl-5-phosphomethylpyrimidine + 2 Formate + 3 H+ + NADH  (cytosol)
   MetaNetX MNXR68362

7. thiazole phosphate synthesis (THZPSN)
   ATP + L-cysteine + 1-deoxy-D-xylulose 5-phosphate + L-tyrosine → 4-Hydroxy-benzyl alcohol + 4-Methyl-5-(2-phosphoethyl)-thiazole + L-alanine + AMP + CO2 + H2O + H+ + Diphosphate  (cytosol)
   Genes: B575_RS36505 and unknown genes and WP_000143859.1 and B575_RS36495 and (B575_RS36500 or WP_001166831.1)
   MetaNetX MNXR69971

8. thiamine kinase (TMK), EC 2.7.1.89
   ATP + Thiamin → ADP + H+ + Thiamin monophosphate  (cytosol)
   Genes: (B575_RS30965 or WP_001257342.1) or WP_001030542.1

9. thiaminase (TMN), EC 3.5.99.2
   H2O + Thiamin → 4-Amino-5-hydroxymethyl-2-methylpyrimidine + 4-Methyl-5-(2-hydroxyethyl)-thiazole + H+  (cytosol)
   Genes: B575_RS50605 or WP_001237059.1
   MetaNetX MNXR5106

10. hydroxyethylthiazole kinase (HETZK), EC 2.7.1.50
   4-Methyl-5-(2-hydroxyethyl)-thiazole + ATP → 4-Methyl-5-(2-phosphoethyl)-thiazole + ADP + H+  (cytosol)
   Genes: B575_RS44670 or WP_001182156.1
   MetaNetX MNXR2946